Cardiolipin Biosynthesis CL(11:0/a-13:0/15:0/21:0) (SMP0260097)

Organism: Mus musculus
Category: Metabolite Pathway / Metabolic

Summary:
Cardiolipin (CL) is an important component of the inner mitochondrial membrane where it constitutes about 20% of the total lipid composition. It is essential for the optimal function of numerous enzymes that are involved in mitochondrial energy metabolism (Wikipedia). Cardiolipin biosynthesis occurs mainly in the mitochondria, but there also exists an alternative synthesis route for CDP-diacylglycerol that takes place in the endoplasmic reticulum. This second route may supplement this pathway. All membrane-localized enzymes are coloured dark green in the image. First, dihydroxyacetone phosphate (or glycerone phosphate) from glycolysis is used by the cytosolic enzyme glycerol-3-phosphate dehydrogenase [NAD(+)] to synthesize sn-glycerol 3-phosphate. Second, the mitochondrial outer membrane enzyme glycerol-3-phosphate acyltransferase esterifies an acyl-group to the sn-1 position of sn-glycerol 3-phosphate to form 1-acyl-sn-glycerol 3-phosphate (lysophosphatidic acid or LPA). Third, the enzyme 1-acyl-sn-glycerol-3-phosphate acyltransferase converts LPA into phosphatidic acid (PA or 1,2-diacyl-sn-glycerol 3-phosphate) by esterifying an acyl-group to the sn-2 position of the glycerol backbone. PA is then transferred to the inner mitochondrial membrane to continue cardiolipin synthesis. Fourth, magnesium-dependent phosphatidate cytidylyltransferase catalyzes the conversion of PA into CDP-diacylglycerol. Fifth, CDP-diacylglycerol--glycerol-3-phosphate 3-phosphatidyltransferase synthesizes phosphatidylglycerophosphate (PGP). Sixth, phosphatidylglycerophosphatase and protein-tyrosine phosphatase dephosphorylates PGP to form phosphatidylglycerol (PG). Last, cardiolipin synthase catalyzes the synthesis of cardiolipin by transferring a phosphatidyl group from a second CDP-diacylglycerol to PG. It requires a divalent metal cation cofactor.

Reactions among these elements:
1. Dihydroxyacetone phosphate + NADH => Glycerol 3-phosphate + NAD; enzyme: Glycerol-3-phosphate dehydrogenase [NAD(+)], cytoplasmic (Gpd1)

Proteins:
Glycerol-3-phosphate dehydrogenase [NAD(+)], cytoplasmic (Gpd1, P13707); Glycerol-3-phosphate dehydrogenase [NAD(+)], cytoplasmic (Gpd1, Q5DTS5); 1-Acyl-sn-glycerol-3-phosphate acyltransferase epsilon (Agpat5, Q9D1E8); 1-acyl-sn-glycerol-3-phosphate acyltransferase epsilon (Agpat5, Q8CGN6); Phosphatidate cytidylyltransferase 2 (Cds2, Q99L43); Phosphatidate cytidylyltransferase 2 (Cds2, Q6NSU1); CDP-diacylglycerol--glycerol-3-phosphate 3-phosphatidyltransferase, mitochondrial (Pgs1, Q8BHF7); CDP-diacylglycerol--glycerol-3-phosphate 3-phosphatidyltransferase, mitochondrial (Pgs1, Q8R4R7); Phosphatidylglycerophosphatase and protein-tyrosine phosphatase 1 (Ptpmt1, Q66GT5); Phosphatidylglycerophosphatase and protein-tyrosine phosphatase 1 (Ptpmt1, Q9D622); Glycerol-3-phosphate acyltransferase; Cardiolipin synthase

Genes in the diagram:
Gpam, Crls1

Metabolites:
Anteisotridecanoyl-CoA; Coenzyme A; Cytidine monophosphate; Cytidine triphosphate; Dihydroxyacetone phosphate; Glycerol 3-phosphate; Hydrogen Ion; NAD; NADH; PG(16:0/16:0); Phosphate; Pyrophosphate; Undecanoyl-CoA; Water

References:
PMID 3027100, PMID 3755721, PMID 3015943, PMID 1721057, PMID 16682971, PMID 16141072